AGORA2 Salmonella enterica subsp enterica serovar Enteritidis str LA5: genome-scale metabolic model of Salmonella enterica subsp enterica serovar Enteritidis str LA5 (version 2.01)
AGORA2 reconstructs the metabolism of human-associated microbes: drafts from KBase/ModelSEED refined with the DEMETER pipeline (Heinken et al. 2023, PMID 36658342).

The model has 2336 reactions, 2116 metabolites and 1453 genes. Metabolites by compartment: cytosol 1716, extracellular space 200, periplasm 200.

Subsystems (reactions, genes):
- Transport, periplasmatic: 419, 0
- Exchange/demand reaction: 218, 111
- Glycerophospholipid metabolism: 203, 68
- Fatty acid synthesis: 131, 11
- Nucleotide interconversion: 85, 69
- Arginine and proline metabolism: 46, 72
- Xenobiotics metabolism: 44, 40
- Glycolysis/gluconeogenesis: 38, 62
- Cell wall biosynthesis: 38, 40
- Vitamin B12 metabolism: 36, 30
- Valine, leucine, and isoleucine metabolism: 34, 39
- Pyruvate metabolism: 34, 67
- Reactions with no subsystem: 34, 24
- Pentose phosphate pathway: 32, 54
- Pentose and glucuronate interconversions: 31, 56
- Lipopolysaccharide biosynthesis: 30, 33
- Methionine and cysteine metabolism: 29, 39
- Folate metabolism: 28, 31
- Fructose and mannose metabolism: 28, 58
- Ubiquinone and other terpenoid-quinone biosynthesis: 24, 19
- Starch and sucrose metabolism: 24, 27
- Flavonoid, isoflavonoid, and polyphenol metabolism: 24, 22
- Tyrosine metabolism: 23, 34
- Pyrimidine synthesis: 23, 22
- Lysine metabolism: 22, 25
- Citric acid cycle: 22, 36
- Glycine, serine, alanine, and threonine metabolism: 21, 39
- Fatty acid oxidation: 21, 19
- Phenylalanine metabolism: 20, 32
- Biotin metabolism: 19, 13
- Aminosugar metabolism: 19, 31
- NAD metabolism: 19, 29
- Histidine metabolism: 19, 28
- Terpenoid backbone biosynthesis: 19, 18
- Peptide metabolism: 18, 9
- Purine catabolism: 17, 23
- Miscellaneous: 17, 32
- Propanoate metabolism: 16, 37
- Pyrimidine catabolism: 16, 20
- Tryptophan metabolism: 16, 26
- Vitamin B2 metabolism: 16, 18
- Vitamin B6 metabolism: 15, 20
- Glyoxylate and dicarboxylate metabolism: 14, 37
- Thiamine metabolism: 14, 21
- Glutathione metabolism: 13, 24
- Sulfur metabolism: 13, 22
- Purine synthesis: 13, 14
- CoA synthesis: 12, 12
- Butanoate metabolism: 12, 12
- Glutamate metabolism: 12, 19
- Alanine and aspartate metabolism: 12, 21
- Galactose metabolism: 12, 20
- Inositol phosphate metabolism: 12, 13
- Drug metabolism: 11, 2
- Beta-alanine metabolism: 9, 18
- Ascorbate and aldarate metabolism: 9, 16
- Aminobenzoate degradation: 9, 11
- Heme synthesis: 9, 11
- Urea cycle: 8, 20
- Sphingolipid metabolism: 8, 7
- Others: 8, 11
- N-glycan degradation: 7, 8
- Plant polysaccharide degradation: 6, 4
- Nucleotide sugar metabolism: 6, 15
- Unassigned: 6, 16
- Methane metabolism: 5, 5
- Cholesterol metabolism: 5, 7
- O-glycan degradation: 5, 4
- Nucleotide salvage pathway: 4, 6
- Phenylpropanoid biosynthesis: 4, 2
- Steroid metabolism: 4, 6
- Squalene and cholesterol synthesis: 4, 7
- Geraniol degradation: 4, 9
- Nitrogen metabolism: 4, 4
- Vitamin A metabolism: 4, 10
- Zeatin biosynthesis: 3, 3
- Fluorobenzoate degradation: 3, 1
- Tetrahydrobiopterin metabolism: 3, 2
- Primary amine metabolism: 3, 3
- Bile acid metabolism: 3, 2
- Fatty acid biosynthesis: 3, 2
- Taurine and hypotaurine metabolism: 3, 7
- Selenoamino acid metabolism: 3, 4
- ROS detoxification: 3, 10
- Toluene degradation: 2, 3
- Atrazine degradation: 2, 2
- Benzoate degradation: 2, 2
- Oxidative phosphorylation: 2, 4
- Biosynthesis of siderophore group nonribosomal peptides: 2, 3
- Nicotine degradation: 2, 2
- tRNA Charging: 2, 3
- Xylene degradation: 2, 1
- Histone phosphorylation: 2, 5
- Limonene and pinene degradation: 2, 3
- Naphthalene degradation: 2, 2
- CoA catabolism: 2, 3
- Carbon fixation pathways in prokaryotes: 1, 4
- alpha-Linolenic acid metabolism: 1, 1
- Glycine, serine and threonine metabolism: 1, 1
- Phosphonate and phosphinate metabolism: 1, 1
- Transport, extracellular: 1, 0
- C5-branched dibasic acid metabolism: 1, 2
- Inorganic ion metabolism: 1, 1
- Arachidonic acid metabolism: 1, 2
- Alkaloid synthesis: 1, 1
- Chloroalkane and chloroalkene degradation: 1, 1
- D-Arginine and D-ornithine metabolism: 1, 2
- Oxalate metabolism: 1, 1
- Cyanoamino acid metabolism: 1, 5
- Aminophosphonate metabolism: 1, 2
- Lipoate metabolism: 1, 2
- Phosphatidylinositol phosphate metabolism: 1, 1
- Carbon fixation in photosynthetic organisms: 1, 1
- Isoquinoline alkaloid biosynthesis: 1, 1
- Bile acid synthesis: 1, 6